Glycerophospholipid metabolism in Methanolobus psychrophilus R15
Subsystem of Path2Models BMID000000142294, a genome-scale metabolic model of Methanolobus psychrophilus R15. It holds 4 reactions and 4 genes.
The model assigns no subsystems; reactions are grouped by the KEGG pathway of their KEGG reaction, so a group may be only a fragment of its pathway. Arrows are two-way because the pipeline did not curate directions.

- H(+) + CMP + 3-sn-phosphatidyl-L-serine <-> a CDP-diacylglycerol + L-serine in the intracellular. CDP-diacylglycerol:L-serine 3-phosphatidyltransferase (EC 2.7.8.8), encoded by Mpsy_2327. KEGG R01800.
- H(+) + CMP + 3-(3-sn-phosphatidyl)-sn-glycerol 1-phosphate <-> a CDP-diacylglycerol + sn-glycerol 3-phosphate(2-) in the intracellular. CDP-diacylglycerol:sn-glycerol-3-phosphate 3-phosphatidyltransferase (EC 2.7.8.5), encoded by Mpsy_0420 or Mpsy_2318. KEGG R01801.
- ethanolamine + 3-sn-phosphatidyl-L-serine <-> sn-glycero-3-phosphoethanolamine zwitterion + L-serine in the intracellular. L-1-phosphatidylethanolamine:L-serine phosphatidyltransferase (EC 2.7.8.29), encoded by Mpsy_2328. KEGG R07376.
- H(+) + 3-sn-phosphatidyl-L-serine <-> CO(2) + sn-glycero-3-phosphoethanolamine zwitterion in the intracellular. Phsophatidyl-L-serine carboxy-lyase (EC 4.1.1.65), encoded by Mpsy_2328. KEGG R02055.

Genes: Mpsy_2327, Mpsy_2328, Mpsy_0420, Mpsy_2318